output_pathwaytools_LF82 (PaulineGHG/aucomana): GDP-mannose biosynthesis
Organism: an organism or community that the file does not name
3 reactions and 3 genes.

1. glucose-6-phosphate isomerase (PGLUCISOM-RXN)
   D-glucopyranose 6-phosphate ⇌ β-D-fructofuranose 6-phosphate  (cytosol)
   Genes: LF82_1629

2. Mannose-6-phosphate isomerase (MANNPISOM-RXN)
   D-mannopyranose 6-phosphate ⇌ β-D-fructofuranose 6-phosphate  (cytosol)
   Genes: LF82_1270

3. Phosphomannomutase (PHOSMANMUT-RXN)
   α-D-mannose 1-phosphate ⇌ D-mannopyranose 6-phosphate  (cytosol)
   Genes: LF82_0346

Genes: LF82_1270, LF82_1629, LF82_0346